# Metabolic pathways - Spiroplasma corruscae (part 1 of 2)
KEGG pathway scou01100
Organism: Spiroplasma corruscae (Prokaryotes > Bacteria > Mycoplasmatota > Spiroplasma)
The steps and any description are KEGG's general ones. This genome's genes are matched to them by orthology.
Class: Pathway map

De novo purine biosynthesis, PRPP + glutamine => IMP (module M00048, complete in this genome):
Step 1: 5-Phospho-alpha-D-ribose 1-diphosphate + L-Glutamine <=> 5-Phosphoribosylamine. 5-Phosphoribosylamine + Diphosphate + L-Glutamate <=> L-Glutamine + 5-Phospho-alpha-D-ribose 1-diphosphate + H2O (R01072, EC 2.4.2.14). Catalysed by amidophosphoribosyltransferase: purF (SCORR_v1c09040).
Step 2: 5-Phosphoribosylamine <=> 5'-Phosphoribosylglycinamide. ATP + 5-Phosphoribosylamine + Glycine <=> ADP + Orthophosphate + 5'-Phosphoribosylglycinamide (R04144, EC 6.3.4.13). Catalysed by phosphoribosylamine---glycine ligase: purD (SCORR_v1c09000).
Step 3: 5'-Phosphoribosylglycinamide <=> 5'-Phosphoribosyl-N-formylglycinamide. 10-Formyltetrahydrofolate + 5'-Phosphoribosylglycinamide <=> Tetrahydrofolate + 5'-Phosphoribosyl-N-formylglycinamide (R04325, EC 2.1.2.2). Catalysed by phosphoribosylglycinamide formyltransferase 1: purN (SCORR_v1c09020).
Step 4: 5'-Phosphoribosyl-N-formylglycinamide <=> 2-(Formamido)-N1-(5'-phosphoribosyl)acetamidine. ATP + 5'-Phosphoribosyl-N-formylglycinamide + L-Glutamine + H2O <=> ADP + Orthophosphate + 2-(Formamido)-N1-(5'-phosphoribosyl)acetamidine + L-Glutamate (R04463, EC 6.3.5.3). Catalysed by phosphoribosylformylglycinamidine synthase: purL (SCORR_v1c09060).
Step 5: 2-(Formamido)-N1-(5'-phosphoribosyl)acetamidine <=> Aminoimidazole ribotide. ATP + 2-(Formamido)-N1-(5'-phosphoribosyl)acetamidine <=> ADP + Orthophosphate + Aminoimidazole ribotide (R04208, EC 6.3.3.1). Catalysed by phosphoribosylformylglycinamidine cyclo-ligase: purM (SCORR_v1c09030).
Step 6: Aminoimidazole ribotide <=> 5-Carboxyamino-1-(5-phospho-D-ribosyl)imidazole. ATP + Aminoimidazole ribotide + HCO3- <=> ADP + Orthophosphate + 5-Carboxyamino-1-(5-phospho-D-ribosyl)imidazole (R07404, EC 6.3.4.18). Catalysed by 5-(carboxyamino)imidazole ribonucleotide synthase: purK (SCORR_v1c09070).
Step 7: 5-Carboxyamino-1-(5-phospho-D-ribosyl)imidazole <=> 1-(5-Phospho-D-ribosyl)-5-amino-4-imidazolecarboxylate (R07405, EC 5.4.99.18). Catalysed by 5-(carboxyamino)imidazole ribonucleotide mutase: purE (SCORR_v1c09080).
Step 8: 1-(5-Phospho-D-ribosyl)-5-amino-4-imidazolecarboxylate <=> 1-(5'-Phosphoribosyl)-5-amino-4-(N-succinocarboxamide)-imidazole. ATP + 1-(5-Phospho-D-ribosyl)-5-amino-4-imidazolecarboxylate + L-Aspartate <=> ADP + Orthophosphate + 1-(5'-Phosphoribosyl)-5-amino-4-(N-succinocarboxamide)-imidazole (R04591, EC 6.3.2.6). Catalysed by phosphoribosylaminoimidazole-succinocarboxamide synthase: purC (SCORR_v1c09050).
Step 9: 1-(5'-Phosphoribosyl)-5-amino-4-(N-succinocarboxamide)-imidazole <=> 1-(5'-Phosphoribosyl)-5-amino-4-imidazolecarboxamide. 1-(5'-Phosphoribosyl)-5-amino-4-(N-succinocarboxamide)-imidazole <=> Fumarate + 1-(5'-Phosphoribosyl)-5-amino-4-imidazolecarboxamide (R04559, EC 4.3.2.2). Catalysed by adenylosuccinate lyase: purB (SCORR_v1c09840).
Step 10: 1-(5'-Phosphoribosyl)-5-amino-4-imidazolecarboxamide <=> 1-(5'-Phosphoribosyl)-5-formamido-4-imidazolecarboxamide. 10-Formyltetrahydrofolate + 1-(5'-Phosphoribosyl)-5-amino-4-imidazolecarboxamide <=> Tetrahydrofolate + 1-(5'-Phosphoribosyl)-5-formamido-4-imidazolecarboxamide (R04560, EC 2.1.2.3). Catalysed by phosphoribosylaminoimidazolecarboxamide formyltransferase / IMP cyclohydrolase: purH (SCORR_v1c09010).
Step 11: 1-(5'-Phosphoribosyl)-5-formamido-4-imidazolecarboxamide <=> IMP. IMP + H2O <=> 1-(5'-Phosphoribosyl)-5-formamido-4-imidazolecarboxamide (R01127, EC 3.5.4.10). Catalysed by phosphoribosylaminoimidazolecarboxamide formyltransferase / IMP cyclohydrolase: purH.

Glycolysis (Embden-Meyerhof pathway), glucose => pyruvate (module M00001, complete in this genome):
Step 1: alpha-D-Glucose <=> alpha-D-Glucose 6-phosphate. ATP + alpha-D-Glucose <=> ADP + alpha-D-Glucose 6-phosphate (R01786, EC 2.7.1.2). Catalysed by glucokinase: glk (SCORR_v1c02990).
Step 2: alpha-D-Glucose 6-phosphate <=> D-Fructose 6-phosphate (R13199, EC 5.3.1.9). Catalysed by glucose-6-phosphate isomerase: pgi (SCORR_v1c02170).
Step 3: D-Fructose 6-phosphate <=> D-Fructose 1,6-bisphosphate. ATP + D-Fructose 6-phosphate <=> ADP + D-Fructose 1,6-bisphosphate (R00756, EC 2.7.1.11). Catalysed by 6-phosphofructokinase 1: pfkA (SCORR_v1c08560).
Step 4: D-Fructose 1,6-bisphosphate <=> Glycerone phosphate + D-Glyceraldehyde 3-phosphate (R01068, EC 4.1.2.13). Catalysed by fructose-bisphosphate aldolase, class II: fbaA (SCORR_v1c09670).
Step 5: Glycerone phosphate <=> D-Glyceraldehyde 3-phosphate. D-Glyceraldehyde 3-phosphate <=> Glycerone phosphate (R01015, EC 5.3.1.1). Catalysed by triosephosphate isomerase (TIM): tpiA (SCORR_v1c08860).
Step 6: D-Glyceraldehyde 3-phosphate <=> 3-Phospho-D-glyceroyl phosphate. D-Glyceraldehyde 3-phosphate + Orthophosphate + NAD+ <=> 3-Phospho-D-glyceroyl phosphate + NADH + H+ (R01061, EC 1.2.1.12). Catalysed by glyceraldehyde 3-phosphate dehydrogenase (phosphorylating): gap (SCORR_v1c01640).
Step 7: 3-Phospho-D-glyceroyl phosphate <=> 3-Phospho-D-glycerate. ATP + 3-Phospho-D-glycerate <=> ADP + 3-Phospho-D-glyceroyl phosphate (R01512, EC 2.7.2.3). Catalysed by phosphoglycerate kinase: pgk (SCORR_v1c01650).
Step 8: 3-Phospho-D-glycerate <=> 2-Phospho-D-glycerate. 2-Phospho-D-glycerate <=> 3-Phospho-D-glycerate (R01518, EC 5.4.2.12). Catalysed by 2,3-bisphosphoglycerate-independent phosphoglycerate mutase: pgm (SCORR_v1c08840).
Step 9: 2-Phospho-D-glycerate <=> Phosphoenolpyruvate. 2-Phospho-D-glycerate <=> Phosphoenolpyruvate + H2O (R00658, EC 4.2.1.11). Catalysed by enolase 1/2/3: eno (SCORR_v1c08610).
Step 10: Phosphoenolpyruvate <=> Pyruvate. ATP + Pyruvate <=> ADP + Phosphoenolpyruvate (R00200, EC 2.7.1.40). Catalysed by pyruvate kinase: pyk (SCORR_v1c08540), pyk (SCORR_v1c08550).

Coenzyme A biosynthesis, pantothenate => CoA (module M00120, complete in this genome):
Step 1: Pantothenate <=> D-4'-Phosphopantothenate. ATP + Pantothenate <=> ADP + D-4'-Phosphopantothenate (R03018, EC 2.7.1.33). Catalysed by type III pantothenate kinase: coaX (SCORR_v1c01320).
Step 2: D-4'-Phosphopantothenate <=> (R)-4'-Phosphopantothenoyl-L-cysteine. CTP + D-4'-Phosphopantothenate + L-Cysteine <=> CMP + Diphosphate + (R)-4'-Phosphopantothenoyl-L-cysteine (R04231, EC 6.3.2.5). Catalysed by phosphopantothenoylcysteine decarboxylase / phosphopantothenate---cysteine ligase: dfp (SCORR_v1c04000).
Step 3: (R)-4'-Phosphopantothenoyl-L-cysteine <=> Pantetheine 4'-phosphate. (R)-4'-Phosphopantothenoyl-L-cysteine <=> Pantetheine 4'-phosphate + CO2 (R03269, EC 4.1.1.36). Catalysed by phosphopantothenoylcysteine decarboxylase / phosphopantothenate---cysteine ligase: dfp.
Step 4: Pantetheine 4'-phosphate <=> Dephospho-CoA. ATP + Pantetheine 4'-phosphate <=> Diphosphate + Dephospho-CoA (R03035, EC 2.7.7.3). Catalysed by pantetheine-phosphate adenylyltransferase: coaD (SCORR_v1c01330).
Step 5: Dephospho-CoA <=> CoA. ATP + Dephospho-CoA <=> ADP + CoA (R00130, EC 2.7.1.24). Catalysed by dephospho-CoA kinase: coaE (SCORR_v1c04770).

C1-unit interconversion, prokaryotes (module M00140, complete in this genome):
Step 1: Tetrahydrofolate <=> 5,10-Methylenetetrahydrofolate. 5,10-Methylenetetrahydrofolate + Glycine + H2O <=> Tetrahydrofolate + L-Serine (R00945, EC 2.1.2.1). Catalysed by glycine hydroxymethyltransferase: glyA (SCORR_v1c06470).
Step 2: 5,10-Methylenetetrahydrofolate <=> 5,10-Methenyltetrahydrofolate. 5,10-Methylenetetrahydrofolate + NADP+ <=> 5,10-Methenyltetrahydrofolate + NADPH (R01220, EC 1.5.1.5). Catalysed by methylenetetrahydrofolate dehydrogenase (NADP+) / methenyltetrahydrofolate cyclohydrolase: folD (SCORR_v1c08900).
Step 3: 5,10-Methenyltetrahydrofolate <=> 10-Formyltetrahydrofolate. 5,10-Methenyltetrahydrofolate + H2O <=> 10-Formyltetrahydrofolate + H+ (R01655, EC 3.5.4.9). Catalysed by methylenetetrahydrofolate dehydrogenase (NADP+) / methenyltetrahydrofolate cyclohydrolase: folD.
Step 4: 10-Formyltetrahydrofolate <=> Tetrahydrofolate. Tetrahydrofolate + Formate + ATP <=> ADP + Orthophosphate + 10-Formyltetrahydrofolate (R00943, EC 6.3.4.3). Catalysed by formate--tetrahydrofolate ligase: fhs (SCORR_v1c08890).

Phosphate acetyltransferase-acetate kinase pathway, acetyl-CoA => acetate (module M00579, complete in this genome):
Step 1: Acetyl-CoA <=> Acetyl phosphate. Acetyl-CoA + Orthophosphate <=> CoA + Acetyl phosphate (R00230, EC 2.3.1.8). Catalysed by phosphate acetyltransferase: pta (SCORR_v1c10040).
Step 2: Acetyl phosphate <=> Acetate. ATP + Acetate <=> ADP + Acetyl phosphate (R00315, EC 2.7.2.1). Catalysed by acetate kinase: ackA (SCORR_v1c10050).

Reductive pentose phosphate cycle (Calvin cycle) (module M00165, partly present):
Step 1: CO2 + D-Ribulose 1,5-bisphosphate <=> 3-Phospho-D-glycerate. Reaction R00024. No gene is listed for this step.
Step 2: 3-Phospho-D-glycerate <=> 3-Phospho-D-glyceroyl phosphate. Reaction R01512 (pgk), as in step 7 of module M00001.
Step 3: 3-Phospho-D-glyceroyl phosphate <=> D-Glyceraldehyde 3-phosphate. Reaction R01061 (gap), as in step 6 of module M00001.
Step 4: D-Glyceraldehyde 3-phosphate <=> Glycerone phosphate. Reaction R01015 (tpiA), as in step 5 of module M00001.
Step 5: D-Glyceraldehyde 3-phosphate + Glycerone phosphate <=> D-Fructose 1,6-bisphosphate. Reaction R01068 (fbaA), as in step 4 of module M00001.
Step 6: D-Fructose 1,6-bisphosphate <=> D-Fructose 6-phosphate. D-Fructose 1,6-bisphosphate + H2O <=> D-Fructose 6-phosphate + Orthophosphate (R00762, EC 3.1.3.11). Catalysed by fructose-1,6-bisphosphatase II: glpX (SCORR_v1c08090).
Step 7: D-Fructose 6-phosphate + D-Glyceraldehyde 3-phosphate <=> D-Erythrose 4-phosphate + D-Xylulose 5-phosphate (R01067, EC 2.2.1.1). Catalysed by transketolase: tkt (SCORR_v1c04950).
Step 8: D-Erythrose 4-phosphate + Glycerone phosphate <=> Sedoheptulose 1,7-bisphosphate. Sedoheptulose 1,7-bisphosphate <=> Glycerone phosphate + D-Erythrose 4-phosphate (R01829, EC 4.1.2.13). Catalysed by fructose-bisphosphate aldolase, class II: fbaA.
Step 9: From the product of step 7: D-Erythrose 4-phosphate + D-Fructose 6-phosphate <=> Sedoheptulose 7-phosphate + D-Glyceraldehyde 3-phosphate. Reaction R08575. No gene is listed for this step.
Step 10: From the product of step 8: Sedoheptulose 1,7-bisphosphate <=> Sedoheptulose 7-phosphate. Reaction R01845. No gene is listed for this step.
Step 11: Sedoheptulose 7-phosphate + D-Glyceraldehyde 3-phosphate <=> D-Ribose 5-phosphate + D-Xylulose 5-phosphate (R01641, EC 2.2.1.1). Catalysed by transketolase: tkt.
Step 12: D-Ribose 5-phosphate <=> D-Ribulose 5-phosphate (R01056, EC 5.3.1.6). Catalysed by ribose 5-phosphate isomerase B: rpiB (SCORR_v1c00410).
Step 13: From the product of step 11: D-Xylulose 5-phosphate <=> D-Ribulose 5-phosphate. D-Ribulose 5-phosphate <=> D-Xylulose 5-phosphate (R01529, EC 5.1.3.1). Catalysed by ribulose-phosphate 3-epimerase: rpe (SCORR_v1c01790).
Step 14: D-Ribulose 5-phosphate <=> D-Ribulose 1,5-bisphosphate. Reaction R01523. No gene is listed for this step.

C5 isoprenoid biosynthesis, non-mevalonate pathway (module M00096, partly present):
Step 1: D-Glyceraldehyde 3-phosphate + Pyruvate <=> 1-Deoxy-D-xylulose 5-phosphate. Pyruvate + D-Glyceraldehyde 3-phosphate <=> 1-Deoxy-D-xylulose 5-phosphate + CO2 (R05636, EC 2.2.1.7). Catalysed by 1-deoxy-D-xylulose-5-phosphate synthase: dxs (SCORR_v1c04820).
Step 2: 1-Deoxy-D-xylulose 5-phosphate <=> 2-C-Methyl-D-erythritol 4-phosphate. 2-C-Methyl-D-erythritol 4-phosphate + NADP+ <=> 1-Deoxy-D-xylulose 5-phosphate + NADPH + H+ (R05688, EC 1.1.1.267). Catalysed by 1-deoxy-D-xylulose-5-phosphate reductoisomerase: dxr (SCORR_v1c02640).
Step 3: 2-C-Methyl-D-erythritol 4-phosphate <=> 4-(Cytidine 5'-diphospho)-2-C-methyl-D-erythritol. 2-C-Methyl-D-erythritol 4-phosphate + CTP <=> 4-(Cytidine 5'-diphospho)-2-C-methyl-D-erythritol + Diphosphate (R05633, EC 2.7.7.60). Catalysed by 2-C-methyl-D-erythritol 4-phosphate cytidylyltransferase: ispD (SCORR_v1c00190).
Step 4: 4-(Cytidine 5'-diphospho)-2-C-methyl-D-erythritol <=> 2-Phospho-4-(cytidine 5'-diphospho)-2-C-methyl-D-erythritol. 4-(Cytidine 5'-diphospho)-2-C-methyl-D-erythritol + ATP <=> 2-Phospho-4-(cytidine 5'-diphospho)-2-C-methyl-D-erythritol + ADP (R05634, EC 2.7.1.148). Catalysed by 4-diphosphocytidyl-2-C-methyl-D-erythritol kinase: ispE (SCORR_v1c09920).
Step 5: 2-Phospho-4-(cytidine 5'-diphospho)-2-C-methyl-D-erythritol <=> 2-C-Methyl-D-erythritol 2,4-cyclodiphosphate. 2-Phospho-4-(cytidine 5'-diphospho)-2-C-methyl-D-erythritol <=> 2-C-Methyl-D-erythritol 2,4-cyclodiphosphate + CMP (R05637, EC 4.6.1.12). Catalysed by 2-C-methyl-D-erythritol 2,4-cyclodiphosphate synthase: ispF (SCORR_v1c09720).
Step 6: 2-C-Methyl-D-erythritol 2,4-cyclodiphosphate <=> 1-Hydroxy-2-methyl-2-butenyl 4-diphosphate. 2-C-Methyl-D-erythritol 2,4-cyclodiphosphate + 2 Reduced ferredoxin <=> 1-Hydroxy-2-methyl-2-butenyl 4-diphosphate + H2O + 2 Oxidized ferredoxin (R08689, EC 1.17.7.1). Catalysed by (E)-4-hydroxy-3-methylbut-2-enyl-diphosphate synthase: ispG (SCORR_v1c08160). Alternatively: 1-Hydroxy-2-methyl-2-butenyl 4-diphosphate + H2O + Oxidized flavodoxin <=> 2-C-Methyl-D-erythritol 2,4-cyclodiphosphate + Reduced flavodoxin (R10859, EC 1.17.7.3). Catalysed by (E)-4-hydroxy-3-methylbut-2-enyl-diphosphate synthase: ispG.
Step 7: 1-Hydroxy-2-methyl-2-butenyl 4-diphosphate <=> Isopentenyl diphosphate. 1-Hydroxy-2-methyl-2-butenyl 4-diphosphate + 2 Reduced ferredoxin + 2 H+ <=> Isopentenyl diphosphate + 2 Oxidized ferredoxin + H2O (R05884, EC 1.17.7.4). Catalysed by 4-hydroxy-3-methylbut-2-en-1-yl diphosphate reductase: ispH (SCORR_v1c02840).
Step 8: Isopentenyl diphosphate <=> Dimethylallyl diphosphate. Reaction R01123. No gene is listed for this step.

Tetrahydrofolate biosynthesis, GTP => THF (module M00126, partly present):
Step 1: GTP <=> Formamidopyrimidine nucleoside triphosphate. GTP + H2O <=> Formamidopyrimidine nucleoside triphosphate (R00428, EC 3.5.4.16). Catalysed by GTP cyclohydrolase I: SCORR_v1c02830.
Step 2: Formamidopyrimidine nucleoside triphosphate <=> 2,5-Diaminopyrimidine nucleoside triphosphate. Formamidopyrimidine nucleoside triphosphate + H2O <=> 2,5-Diaminopyrimidine nucleoside triphosphate + Formate (R05046, EC 3.5.4.16). Catalysed by GTP cyclohydrolase I: SCORR_v1c02830.
Step 3: 2,5-Diaminopyrimidine nucleoside triphosphate <=> 2,5-Diamino-6-(5'-triphosphoryl-3',4'-trihydroxy-2'-oxopentyl)-amino-4-oxopyrimidine (R05048, EC 3.5.4.16). Catalysed by GTP cyclohydrolase I: SCORR_v1c02830.
Step 4: 2,5-Diamino-6-(5'-triphosphoryl-3',4'-trihydroxy-2'-oxopentyl)-amino-4-oxopyrimidine <=> 7,8-Dihydroneopterin 3'-triphosphate. 7,8-Dihydroneopterin 3'-triphosphate + H2O <=> 2,5-Diamino-6-(5'-triphosphoryl-3',4'-trihydroxy-2'-oxopentyl)-amino-4-oxopyrimidine (R04639, EC 3.5.4.16). Catalysed by GTP cyclohydrolase I: SCORR_v1c02830.
Step 5: 7,8-Dihydroneopterin 3'-triphosphate <=> Dihydroneopterin phosphate. Reaction R04638. No gene is listed for this step.
Step 6: Dihydroneopterin phosphate <=> 7,8-Dihydroneopterin. Reaction R04621. No gene is listed for this step.
Step 7: 7,8-Dihydroneopterin <=> 6-(Hydroxymethyl)-7,8-dihydropterin. Reaction R03504. No gene is listed for this step.
Step 8: 6-(Hydroxymethyl)-7,8-dihydropterin <=> 6-Hydroxymethyl-7,8-dihydropterin diphosphate. Reaction R03503. No gene is listed for this step.
Step 9: From the product of step 7: 6-(Hydroxymethyl)-7,8-dihydropterin <=> Dihydropteroate. Reaction R03066. No gene is listed for this step.
Step 10: From the product of step 8: 6-Hydroxymethyl-7,8-dihydropterin diphosphate <=> Dihydropteroate. Reaction R03067. No gene is listed for this step.
Step 11: Dihydropteroate <=> Dihydrofolate. ATP + Dihydropteroate + L-Glutamate <=> ADP + Orthophosphate + Dihydrofolate (R02237, EC 6.3.2.12, 6.3.2.17). Catalysed by dihydrofolate synthase / folylpolyglutamate synthase: folC (SCORR_v1c00580).
Step 12: Dihydrofolate <=> Tetrahydrofolate. Tetrahydrofolate + NAD+ <=> Dihydrofolate + NADH + H+ (R00936, EC 1.5.1.3). Catalysed by dihydrofolate reductase: dfrA (SCORR_v1c02560). Alternatively: Tetrahydrofolate + NADP+ <=> Dihydrofolate + NADPH + H+ (R00939, EC 1.5.1.3). Catalysed by dihydrofolate reductase: dfrA.

De novo pyrimidine biosynthesis, glutamine (+ PRPP) => UMP (module M00051, partly present):
Step 1: L-Glutamine <=> Carbamoyl phosphate. 2 ATP + L-Glutamine + HCO3- + H2O <=> 2 ADP + Orthophosphate + L-Glutamate + Carbamoyl phosphate (R00575, EC 6.3.5.5). Catalysed by carbamoyl-phosphate synthase large subunit: carB (SCORR_v1c07110); carbamoyl-phosphate synthase small subunit: carA (SCORR_v1c07120).
Step 2: Carbamoyl phosphate <=> N-Carbamoyl-L-aspartate. Carbamoyl phosphate + L-Aspartate <=> Orthophosphate + N-Carbamoyl-L-aspartate (R01397, EC 2.1.3.2). Catalysed by aspartate carbamoyltransferase catalytic subunit: pyrB (SCORR_v1c07140).
Step 3: N-Carbamoyl-L-aspartate <=> (S)-Dihydroorotate. (S)-Dihydroorotate + H2O <=> N-Carbamoyl-L-aspartate (R01993, EC 3.5.2.3). Catalysed by dihydroorotase: pyrC (SCORR_v1c07130).
Step 4: (S)-Dihydroorotate <=> Orotate. (S)-Dihydroorotate + NAD+ <=> Orotate + H+ + NADH (R01869, EC 1.3.1.14). Catalysed by dihydroorotate dehydrogenase (NAD+) catalytic subunit: pyrDI (SCORR_v1c07420).
Step 5: Orotate + 5-Phospho-alpha-D-ribose 1-diphosphate <=> Orotidine 5'-phosphate. Orotidine 5'-phosphate + Diphosphate <=> Orotate + 5-Phospho-alpha-D-ribose 1-diphosphate (R01870, EC 2.4.2.10). Catalysed by orotate phosphoribosyltransferase: pyrE (SCORR_v1c07090).
Step 6: Orotidine 5'-phosphate <=> UMP. Orotidine 5'-phosphate <=> UMP + CO2 (R00965, EC 4.1.1.23). Catalysed by orotidine-5'-phosphate decarboxylase: pyrF (SCORR_v1c07100).

Guanine ribonucleotide biosynthesis, IMP => GDP,GTP (module M00050, partly present):
Step 1: IMP <=> Xanthosine 5'-phosphate. IMP + NAD+ + H2O <=> Xanthosine 5'-phosphate + NADH + H+ (R01130, EC 1.1.1.205). Catalysed by IMP dehydrogenase: guaB (SCORR_v1c01010).
Step 2: Xanthosine 5'-phosphate <=> GMP. ATP + Xanthosine 5'-phosphate + Ammonia <=> AMP + Diphosphate + GMP (R01230, EC 6.3.5.2). Catalysed by GMP synthase (glutamine-hydrolysing): guaA (SCORR_v1c01000). Alternatively: ATP + Xanthosine 5'-phosphate + L-Glutamine + H2O <=> AMP + Diphosphate + GMP + L-Glutamate (R01231, EC 6.3.5.2). Catalysed by GMP synthase (glutamine-hydrolysing): guaA.
Step 3: GMP <=> GDP. ATP + GMP <=> ADP + GDP (R00332, EC 2.7.4.8). Catalysed by guanylate kinase: gmk (SCORR_v1c01730).
Step 4: GDP <=> GTP. Reaction R00330. No gene is listed for this step.

Deoxyribonucleotide biosynthesis, ADP/GDP/CDP/UDP => dATP/dGTP/dCTP/dUTP (module M00053, partly present):
Step 1: ADP <=> dADP. dADP + Thioredoxin disulfide + H2O <=> Thioredoxin + ADP (R02017, EC 1.17.4.1). Catalysed by ribonucleoside-diphosphate reductase alpha chain: nrdE (SCORR_v1c00930); ribonucleoside-diphosphate reductase beta chain: nrdF (SCORR_v1c00910).
Step 2: dADP <=> dATP. Reaction R01137. No gene is listed for this step.
Step 3: New starting compound: GDP <=> dGDP. dGDP + Thioredoxin disulfide + H2O <=> GDP + Thioredoxin (R02019, EC 1.17.4.1). Catalysed by ribonucleoside-diphosphate reductase alpha chain: nrdE; ribonucleoside-diphosphate reductase beta chain: nrdF.
Step 4: dGDP <=> dGTP. Reaction R01857. No gene is listed for this step.
Step 5: New starting compound: CDP <=> dCDP. dCDP + Thioredoxin disulfide + H2O <=> Thioredoxin + CDP (R02024, EC 1.17.4.1). Catalysed by ribonucleoside-diphosphate reductase alpha chain: nrdE; ribonucleoside-diphosphate reductase beta chain: nrdF.
Step 6: dCDP <=> dCTP. Reaction R02326. No gene is listed for this step.
Step 7: New starting compound: UDP <=> dUDP. dUDP + Thioredoxin disulfide + H2O <=> Thioredoxin + UDP (R02018, EC 1.17.4.1). Catalysed by ribonucleoside-diphosphate reductase alpha chain: nrdE; ribonucleoside-diphosphate reductase beta chain: nrdF.
Step 8: dUDP <=> dUTP. Reaction R02331. No gene is listed for this step.

Adenine ribonucleotide biosynthesis, IMP => ADP,ATP (module M00049, partly present):
Step 1: IMP <=> N6-(1,2-Dicarboxyethyl)-AMP. GTP + IMP + L-Aspartate <=> GDP + Orthophosphate + N6-(1,2-Dicarboxyethyl)-AMP (R01135, EC 6.3.4.4). Catalysed by adenylosuccinate synthase: purA (SCORR_v1c09850).
Step 2: N6-(1,2-Dicarboxyethyl)-AMP <=> AMP. N6-(1,2-Dicarboxyethyl)-AMP <=> Fumarate + AMP (R01083, EC 4.3.2.2). Catalysed by adenylosuccinate lyase: purB.
Step 3: AMP <=> ADP. ATP + AMP <=> 2 ADP (R00127, EC 2.7.4.3). Catalysed by adenylate kinase: adk (SCORR_v1c09200).
Step 4: ADP <=> ATP. Reaction R00331. No gene is listed for this step.

Pyrimidine ribonucleotide biosynthesis, UMP => UDP/UTP,CDP/CTP (module M00052, partly present):
Step 1: UMP <=> UDP. ATP + UMP <=> ADP + UDP (R00158, EC 2.7.4.22). Catalysed by uridylate kinase: pyrH (SCORR_v1c08210).
Step 2: UDP <=> UTP. Reaction R00156. No gene is listed for this step.
Step 3: UTP <=> CTP. ATP + UTP + Ammonia <=> ADP + Orthophosphate + CTP (R00571, EC 6.3.4.2). Catalysed by CTP synthase: pyrG (SCORR_v1c09680). Alternatively: ATP + UTP + L-Glutamine + H2O <=> ADP + Orthophosphate + CTP + L-Glutamate (R00573, EC 6.3.4.2). Catalysed by CTP synthase: pyrG.
Step 4: CTP <=> CDP. Reaction R00570. No gene is listed for this step.

Pyrimidine deoxyribonucleotide biosynthesis, UDP => dTTP (module M00938, partly present):
Step 1: UDP <=> dUDP. Reaction R02018 (nrdE, nrdF), as in step 7 of module M00053.
Step 2: dUDP <=> dUTP. Reaction R02331. No gene is listed for this step.
Step 3: dUTP <=> dUMP. Reaction R02100. No gene is listed for this step.
Step 4: dUMP <=> dTMP. dUMP + 5,10-Methylenetetrahydrofolate <=> Dihydrofolate + dTMP (R02101, EC 2.1.1.45). Catalysed by thymidylate synthase: thyA (SCORR_v1c02550).
Step 5: dTMP <=> dTDP. ATP + dTMP <=> ADP + dTDP (R02094, EC 2.7.4.9). Catalysed by dTMP kinase: tmk (SCORR_v1c00080).
Step 6: dTDP <=> dTTP. Reaction R02093. No gene is listed for this step.

Ornithine-ammonia cycle (module M00978, partly present):
Step 1: Ammonia <=> L-Glutamine. ATP + L-Glutamate + Ammonia <=> ADP + Orthophosphate + L-Glutamine (R00253, EC 6.3.1.2). Catalysed by glutamine synthetase: glnA (SCORR_v1c07070).
Step 2: L-Glutamine <=> Carbamoyl phosphate. Reaction R00575 (carB, carA), as in step 1 of module M00051.
Step 3: Carbamoyl phosphate <=> L-Citrulline. Carbamoyl phosphate + L-Ornithine <=> Orthophosphate + L-Citrulline (R01398, EC 2.1.3.3). Catalysed by ornithine carbamoyltransferase: arcB (SCORR_v1c06740).
Step 4: L-Citrulline <=> N-(L-Arginino)succinate. Reaction R01954. No gene is listed for this step.
Step 5: N-(L-Arginino)succinate <=> L-Arginine. Reaction R01086. No gene is listed for this step.
Step 6: L-Arginine <=> CO2 + Ammonia. Reaction R13308. No gene is listed for this step.

Methionine degradation (module M00035, partly present):
Step 1: L-Methionine <=> S-Adenosyl-L-methionine. Orthophosphate + Diphosphate + S-Adenosyl-L-methionine <=> ATP + L-Methionine + H2O (R00177, EC 2.5.1.6). Catalysed by S-adenosylmethionine synthetase: metK (SCORR_v1c02000).
Step 2: S-Adenosyl-L-methionine <=> S-Adenosyl-L-homocysteine. S-Adenosyl-L-methionine + DNA cytosine <=> S-Adenosyl-L-homocysteine + 5-Methylcytosine in DNA (R04858, EC 2.1.1.37). Catalysed by DNA (cytosine-5)-methyltransferase 1: dcm (SCORR_v1c06790), dcm (SCORR_v1c06810).
Step 3: S-Adenosyl-L-homocysteine <=> L-Homocysteine. Reaction R00192. No gene is listed for this step.
Step 4: L-Serine + L-Homocysteine <=> L-Cystathionine. Reaction R01290. No gene is listed for this step.

Further reactions:
Acetaldehyde <=> Acetyl-CoA. Acetaldehyde + CoA + NAD+ <=> Acetyl-CoA + NADH + H+ (R00228, EC 1.2.1.10). Catalysed by acetaldehyde dehydrogenase / alcohol dehydrogenase: adhE (SCORR_v1c00830).
5'-Methylthioadenosine <=> 5-Methylthio-D-ribose. 5'-Methylthioadenosine + H2O <=> Adenine + 5-Methylthio-D-ribose (R01401, EC 3.2.2.9). Catalysed by adenosylhomocysteine nucleosidase: mtnN (SCORR_v1c02900).
alpha-D-Glucose 6-phosphate <=> beta-D-Glucose 6-phosphate (R02739, EC 5.3.1.9). Catalysed by glucose-6-phosphate isomerase: pgi.
L-Glutamate <=> L-Glutamyl-tRNA(Glu). tRNA(Glu) + L-Glutamate + ATP <=> L-Glutamyl-tRNA(Glu) + Diphosphate + AMP (R05578, EC 6.1.1.24). Catalysed by nondiscriminating glutamyl-tRNA synthetase: gltX (SCORR_v1c09710).
Glycine <=> Ammonia. Glycine + Tetrahydrofolate + NAD+ <=> 5,10-Methylenetetrahydrofolate + Ammonia + CO2 + NADH + H+ (R01221, EC 1.4.1.27). Catalysed by dihydrolipoyl dehydrogenase: pdhD (SCORR_v1c04340).
Uridine <=> alpha-D-Ribose 1-phosphate. Uridine + Orthophosphate <=> Uracil + alpha-D-Ribose 1-phosphate (R01876, EC 2.4.2.2). Catalysed by pyrimidine-nucleoside phosphorylase: deoA (SCORR_v1c02580).
Guanosine <=> alpha-D-Ribose 1-phosphate. Guanosine + Orthophosphate <=> Guanine + alpha-D-Ribose 1-phosphate (R02147, EC 2.4.2.1). Catalysed by purine-nucleoside phosphorylase: deoD (SCORR_v1c00740).
5-Amino-6-(5'-phospho-D-ribitylamino)uracil <=> 5-Amino-6-(1-D-ribitylamino)uracil. 5-Amino-6-(5'-phospho-D-ribitylamino)uracil + H2O <=> 5-Amino-6-(1-D-ribitylamino)uracil + Orthophosphate (R07280, EC 3.1.3.104). Catalysed by 5-amino-6-(5-phospho-D-ribitylamino)uracil phosphatase: SCORR_v1c02880, SCORR_v1c05080.
Riboflavin <=> FMN. ATP + Riboflavin <=> ADP + FMN (R00549, EC 2.7.1.26). Catalysed by riboflavin kinase / FMN adenylyltransferase: ribC (SCORR_v1c03330), ribF (SCORR_v1c04890).
FMN <=> FAD. ATP + FMN <=> Diphosphate + FAD (R00161, EC 2.7.7.2). Catalysed by riboflavin kinase / FMN adenylyltransferase: ribC, ribF.
Adenylyl-[sulfur-carrier protein] <=> Thiocarboxy-[sulfur-carrier protein]. [Enzyme]-S-sulfanylcysteine + Adenylyl-[sulfur-carrier protein] + Reduced acceptor <=> AMP + Thiocarboxy-[sulfur-carrier protein] + [Enzyme]-cysteine + Acceptor (R07461, EC 2.8.1.4). Catalysed by tRNA uracil 4-sulfurtransferase: thiI (SCORR_v1c01540).
N-Succinyl-LL-2,6-diaminoheptanedioate <=> LL-2,6-Diaminoheptanedioate. N-Succinyl-LL-2,6-diaminoheptanedioate + H2O <=> Succinate + LL-2,6-Diaminoheptanedioate (R02734, EC 3.5.1.18). Catalysed by succinyl-diaminopimelate desuccinylase: pepV (SCORR_v1c07820).
Nicotinate D-ribonucleotide <=> Deamino-NAD+. ATP + Nicotinate D-ribonucleotide <=> Diphosphate + Deamino-NAD+ (R03005, EC 2.7.7.18). Catalysed by nicotinate-nucleotide adenylyltransferase: nadD (SCORR_v1c02890).
Deamino-NAD+ <=> NAD+. ATP + Deamino-NAD+ + Ammonia <=> AMP + Diphosphate + NAD+ (R00189, EC 6.3.1.5). Catalysed by NAD+ synthase: nadE (SCORR_v1c07440).
Enzyme N6-(dihydrolipoyl)lysine <=> Enzyme N6-(lipoyl)lysine. Enzyme N6-(dihydrolipoyl)lysine + NAD+ <=> Enzyme N6-(lipoyl)lysine + NADH + H+ (R07618, EC 1.8.1.4). Catalysed by dihydrolipoyl dehydrogenase: pdhD.
D-Fructose 6-phosphate <=> D-Mannose 6-phosphate. D-Mannose 6-phosphate <=> D-Fructose 6-phosphate (R00772, EC 5.3.1.8). Catalysed by mannose-6-phosphate isomerase: manA (SCORR_v1c00790).
2-Dehydro-3-deoxy-6-phospho-D-gluconate <=> D-Glyceraldehyde 3-phosphate + Pyruvate (R05605, EC 4.1.2.14). Catalysed by 2-dehydro-3-deoxyphosphogluconate aldolase / (4S)-4-hydroxy-2-oxoglutarate aldolase: eda (SCORR_v1c05630).
D-Glyceraldehyde 3-phosphate <=> 3-Phospho-D-glycerate. D-Glyceraldehyde 3-phosphate + NADP+ + H2O <=> 3-Phospho-D-glycerate + NADPH + H+ (R01058, EC 1.2.1.9). Catalysed by glyceraldehyde-3-phosphate dehydrogenase (NADP+): gapN (SCORR_v1c02260).
Inosine <=> Hypoxanthine. Inosine + Orthophosphate <=> Hypoxanthine + alpha-D-Ribose 1-phosphate (R01863, EC 2.4.2.1). Catalysed by purine-nucleoside phosphorylase: deoD.
Thiamin monophosphate <=> Thiamine. Thiamin monophosphate + H2O <=> Thiamine + Orthophosphate (R02135, EC 3.1.3.100). Catalysed by ribosome biogenesis GTPase / thiamine phosphate phosphatase: engC (SCORR_v1c01780).
Thiamine <=> Thiamin diphosphate. ATP + Thiamine <=> AMP + Thiamin diphosphate (R00619, EC 2.7.6.2). Catalysed by thiamine pyrophosphokinase: thiN (SCORR_v1c01800).
S-Adenosyl-L-homocysteine <=> S-Ribosyl-L-homocysteine. S-Adenosyl-L-homocysteine + H2O <=> S-Ribosyl-L-homocysteine + Adenine (R00194, EC 3.2.2.9). Catalysed by adenosylhomocysteine nucleosidase: mtnN.
(S)-1-Pyrroline-5-carboxylate <=> L-Proline. L-Proline + NADP+ <=> (S)-1-Pyrroline-5-carboxylate + NADPH + H+ (R01251, EC 1.5.1.2). Catalysed by pyrroline-5-carboxylate reductase: proC (SCORR_v1c07020).
Dihydrolipoylprotein <=> Lipoylprotein. Dihydrolipoylprotein + NAD+ <=> Lipoylprotein + NADH + H+ (R03815, EC 1.8.1.4). Catalysed by dihydrolipoyl dehydrogenase: pdhD.
1-Acyl-sn-glycerol 3-phosphate <=> Phosphatidate. Phosphatidate + CoA <=> 1-Acyl-sn-glycerol 3-phosphate + Acyl-CoA (R02241, EC 2.3.1.51). Catalysed by 1-acyl-sn-glycerol-3-phosphate acyltransferase: plsC (SCORR_v1c02570).
(S)-1-Pyrroline-5-carboxylate <=> L-Proline. L-Proline + NAD+ <=> (S)-1-Pyrroline-5-carboxylate + NADH + H+ (R01248, EC 1.5.1.2). Catalysed by pyrroline-5-carboxylate reductase: proC.
alpha-D-Glucose 6-phosphate <=> D-Glucose 1-phosphate. D-Glucose 1-phosphate <=> alpha-D-Glucose 6-phosphate (R00959, EC 5.4.2.2). Catalysed by phosphoglucomutase: manB (SCORR_v1c07590).
